One subsystem of Leptolyngbya_sp.O-77 (paromita98/RECONSTRUCTION-OF-GENOME-SCALE-METABOLIC-MODEL), a genome-scale metabolic model of an organism or community that the file does not name: 15 reactions and 1 gene.

- H2O + CELB → 2 beta-D-Glucose in the cytosol. cellobiose glucohydrolase (EC 3.2.1.21), encoded by NZ_AP017367_1_1322007_1323359.
- H2O + CELB → 2 D-Glucose in the cytosol. cellobiose glucohydrolase (EC 3.2.1.21), encoded by NZ_AP017367_1_1322007_1323359.
- H2O + alpha-Methyl-D-glucoside ⇌ D-Glucose + Methanol in the cytosol. beta-glucosidase (methyl-alpha-D-glucoside) (EC 3.2.1.21), encoded by NZ_AP017367_1_1322007_1323359.
- H2O + beta-Methylglucoside ⇌ D-Glucose + Methanol in the cytosol. beta-glucosidase (EC 3.2.1.21), encoded by NZ_AP017367_1_1322007_1323359.
- H2O + beta-D-Glucosyl-2-coumarinate → D-Glucose + 2-Coumarinate in the cytosol. beta-D-Glucosyl-2-coumarinate glucohydrolase (EC 3.2.1.21), encoded by NZ_AP017367_1_1322007_1323359.
- H2O + D-Glucoside → D-Glucose + ROH in the cytosol. D-Glucoside glucohydrolase (EC 3.2.1.21), encoded by NZ_AP017367_1_1322007_1323359.
- H2O + Cyanoglycoside → D-Glucose + Cyanohydrin in the cytosol. Cyanoglycoside glucohydrolase (EC 3.2.1.21), encoded by NZ_AP017367_1_1322007_1323359.
- H2O + beta-Cellobiose → 2 beta-D-Glucose in the cytosol. cellobiose glucohydrolase (EC 3.2.1.21), encoded by NZ_AP017367_1_1322007_1323359.
- H2O + alpha-Cellobiose → 2 ALPHA-D-GLUCOSE in the cytosol. cellobiose glucohydrolase (EC 3.2.1.21), encoded by NZ_AP017367_1_1322007_1323359.
- H2O + Cyanoglycoside → beta-D-Glucose + Cyanohydrin in the cytosol. Cyanoglycoside glucohydrolase (EC 3.2.1.21), encoded by NZ_AP017367_1_1322007_1323359.
- H2O + Cyanoglycoside → Cyanohydrin + ALPHA-D-GLUCOSE in the cytosol. Cyanoglycoside glucohydrolase (EC 3.2.1.21), encoded by NZ_AP017367_1_1322007_1323359.
- H2O + beta-D-Glucosyl-2-coumarinate → beta-D-Glucose + 2-Coumarinate in the cytosol. beta-D-Glucosyl-2-coumarinate glucohydrolase (EC 3.2.1.21), encoded by NZ_AP017367_1_1322007_1323359.
- H2O + beta-D-Glucosyl-2-coumarinate → 2-Coumarinate + ALPHA-D-GLUCOSE in the cytosol. beta-D-Glucosyl-2-coumarinate glucohydrolase (EC 3.2.1.21), encoded by NZ_AP017367_1_1322007_1323359.
- H2O + Cellulose → beta-D-Glucose in the cytosol. 1,4-beta-D-Glucan glucohydrolase (EC 3.2.1.21), encoded by NZ_AP017367_1_1322007_1323359.
- 499 H2O + Cellulose-e0 → 500 D-Glucose in the extracellular space. Extracellular cellulose degradation (EC 3.2.1.21), encoded by NZ_AP017367_1_1322007_1323359.

Subsystem: neolinustatin bioactivation